A KEGG organism pathway
Organism: Yersinia pestis KIM10+ (biovar Mediaevalis) (Prokaryotes > Bacteria > Enterobacteria > Yersinia)
Genes are placed on KEGG's reference pathway by orthology. The organism may not use every step.

Reaction sequence 1
1) Pyruvate + Thiamin diphosphate => 2-(alpha-Hydroxyethyl)thiamine diphosphate. Pyruvate + Thiamin diphosphate <=> 2-(alpha-Hydroxyethyl)thiamine diphosphate + CO2 (R00014, EC 1.2.4.1). Catalysed by pyruvate dehydrogenase E1 component: aceE (y0767).
2) 2-(alpha-Hydroxyethyl)thiamine diphosphate + Enzyme N6-(lipoyl)lysine <=> [Dihydrolipoyllysine-residue acetyltransferase] S-acetyldihydrolipoyllysine + Thiamin diphosphate (R03270, EC 1.2.4.1). Catalysed by pyruvate dehydrogenase E1 component: aceE.
3) [Dihydrolipoyllysine-residue acetyltransferase] S-acetyldihydrolipoyllysine => Acetyl-CoA + Enzyme N6-(dihydrolipoyl)lysine. Acetyl-CoA + Enzyme N6-(dihydrolipoyl)lysine <=> CoA + [Dihydrolipoyllysine-residue acetyltransferase] S-acetyldihydrolipoyllysine (R02569, EC 2.3.1.12). Catalysed by pyruvate dehydrogenase E2 component (dihydrolipoyllysine-residue acetyltransferase): aceF (y0768).
- Alternative to steps 1-3: Pyruvate => Acetyl-CoA. Pyruvate + CoA + NAD+ <=> Acetyl-CoA + CO2 + NADH + H+ (R00209, EC 1.2.1.104). Catalysed by pyruvate dehydrogenase E1 component: aceE; dihydrolipoyl dehydrogenase: y0318, lpdA (y0769); pyruvate dehydrogenase E2 component (dihydrolipoyllysine-residue acetyltransferase): aceF. Alternatively: 2 Reduced ferredoxin + Acetyl-CoA + CO2 + 2 H+ <=> 2 Oxidized ferredoxin + Pyruvate + CoA (R01196, EC 1.2.7.1). Catalysed by pyruvate-ferredoxin/flavodoxin oxidoreductase: y1999. Alternatively: Pyruvate + CoA + Oxidized flavodoxin <=> Acetyl-CoA + CO2 + Reduced flavodoxin (R10866, EC 1.2.8.1). Catalysed by pyruvate-ferredoxin/flavodoxin oxidoreductase: y1999.
4) Enzyme N6-(dihydrolipoyl)lysine <=> Enzyme N6-(lipoyl)lysine. Enzyme N6-(dihydrolipoyl)lysine + NAD+ <=> Enzyme N6-(lipoyl)lysine + NADH + H+ (R07618, EC 1.8.1.4). Catalysed by dihydrolipoyl dehydrogenase: y0318, lpdA.

Reaction sequence 2
1) Octanoyl-[acp] => [Lipoyl-carrier protein E2]-N6-octanoyl-L-lysine. Octanoyl-[acp] + Lipoyl-carrier protein E2 <=> [Lipoyl-carrier protein E2]-N6-octanoyl-L-lysine + Acyl-carrier protein (R12427, EC 2.3.1.181). Catalysed by lipoyl(octanoyl) transferase: lipB (y1173).
2) [Lipoyl-carrier protein E2]-N6-octanoyl-L-lysine => Enzyme N6-(dihydrolipoyl)lysine. [Lipoyl-carrier protein E2]-N6-octanoyl-L-lysine + [Fe-S] cluster scaffold protein carrying a [4Fe-4S]2+ cluster + 2 S-Adenosyl-L-methionine + 2 Reduced [2Fe-2S] ferredoxin + 8 H+ <=> Enzyme N6-(dihydrolipoyl)lysine + [Fe-S] cluster scaffold protein + 2 Hydrogen sulfide + 4 Fe2+ + 2 L-Methionine + 2 5'-Deoxyadenosine + 2 Oxidized [2Fe-2S] ferredoxin (R12423, EC 2.8.1.8). Catalysed by lipoyl synthase: lipA (y1171).
3) From the substrate of step 1: Octanoyl-[acp] => [Glycine cleavage system H]-N6-octanoyl-L-lysine. Octanoyl-[acp] + Glycine cleavage system H <=> [Glycine cleavage system H]-N6-octanoyl-L-lysine + Acyl-carrier protein (R12428, EC 2.3.1.181). Catalysed by lipoyl(octanoyl) transferase: lipB.
4) [Glycine cleavage system H]-N6-octanoyl-L-lysine => Dihydrolipoylprotein. [Glycine cleavage system H]-N6-octanoyl-L-lysine + [Fe-S] cluster scaffold protein carrying a [4Fe-4S]2+ cluster + 2 S-Adenosyl-L-methionine + 2 Reduced [2Fe-2S] ferredoxin + 8 H+ <=> Dihydrolipoylprotein + [Fe-S] cluster scaffold protein + 2 Hydrogen sulfide + 4 Fe2+ + 2 L-Methionine + 2 5'-Deoxyadenosine + 2 Oxidized [2Fe-2S] ferredoxin (R12424, EC 2.8.1.8). Catalysed by lipoyl synthase: lipA.

Reaction sequence 3
1) Glycine + Lipoylprotein <=> [Protein]-S8-aminomethyldihydrolipoyllysine + CO2 (R03425, EC 1.4.4.2). Catalysed by glycine cleavage system P protein (glycine dehydrogenase): gcvP (y3292).
2) [Protein]-S8-aminomethyldihydrolipoyllysine + Tetrahydrofolate <=> Dihydrolipoylprotein + 5,10-Methylenetetrahydrofolate + Ammonia (R04125, EC 2.1.2.10). Catalysed by glycine cleavage system T protein (aminomethyltransferase): gcvT (y3294).
3) Dihydrolipoylprotein <=> Lipoylprotein. Dihydrolipoylprotein + NAD+ <=> Lipoylprotein + NADH + H+ (R03815, EC 1.8.1.4). Catalysed by dihydrolipoyl dehydrogenase: y0318, lpdA.
4) From the substrate of step 2: Glycine + Tetrahydrofolate => Ammonia + 5,10-Methylenetetrahydrofolate. Glycine + Tetrahydrofolate + NAD+ <=> 5,10-Methylenetetrahydrofolate + Ammonia + CO2 + NADH + H+ (R01221, EC 1.4.1.27). Catalysed by glycine cleavage system P protein (glycine dehydrogenase): gcvP; dihydrolipoyl dehydrogenase: y0318, lpdA; glycine cleavage system T protein (aminomethyltransferase): gcvT; glycine cleavage system H protein: gcvH (y3293).

Further reactions
- 2-Oxoglutarate + Thiamin diphosphate => 3-Carboxy-1-hydroxypropyl-ThPP. 2-Oxoglutarate + Thiamin diphosphate <=> 3-Carboxy-1-hydroxypropyl-ThPP + CO2 (R00621, EC 1.2.4.2). Catalysed by 2-oxoglutarate dehydrogenase E1 component: sucA (y3067).
- 3-Carboxy-1-hydroxypropyl-ThPP + Enzyme N6-(lipoyl)lysine <=> [Dihydrolipoyllysine-residue succinyltransferase] S-succinyldihydrolipoyllysine + Thiamin diphosphate (R03316, EC 1.2.4.2). Catalysed by 2-oxoglutarate dehydrogenase E1 component: sucA.
- [Dihydrolipoyllysine-residue succinyltransferase] S-glutaryldihydrolipoyllysine => Enzyme N6-(dihydrolipoyl)lysine + Glutaryl-CoA. Glutaryl-CoA + Enzyme N6-(dihydrolipoyl)lysine <=> CoA + [Dihydrolipoyllysine-residue succinyltransferase] S-glutaryldihydrolipoyllysine (R02571, EC 2.3.1.61). Catalysed by 2-oxoglutarate dehydrogenase E2 component (dihydrolipoamide succinyltransferase): sucB (y3066).
- [Dihydrolipoyllysine-residue succinyltransferase] S-succinyldihydrolipoyllysine => Succinyl-CoA + Enzyme N6-(dihydrolipoyl)lysine. Succinyl-CoA + Enzyme N6-(dihydrolipoyl)lysine <=> CoA + [Dihydrolipoyllysine-residue succinyltransferase] S-succinyldihydrolipoyllysine (R02570, EC 2.3.1.61). Catalysed by 2-oxoglutarate dehydrogenase E2 component (dihydrolipoamide succinyltransferase): sucB.
- (R)-Lipoate => Lipoyl-AMP. ATP + (R)-Lipoate <=> Diphosphate + Lipoyl-AMP (R07770, EC 6.3.1.20). Catalysed by lipoate---protein ligase: lplA (y1926).
- Octanoic acid => [Lipoyl-carrier protein E2]-N6-octanoyl-L-lysine. ATP + Octanoic acid + Lipoyl-carrier protein E2 <=> [Lipoyl-carrier protein E2]-N6-octanoyl-L-lysine + AMP + Diphosphate (R12429, EC 6.3.1.20). Catalysed by lipoate---protein ligase: lplA.
- (R)-Lipoate => Lipoylprotein. ATP + (R)-Lipoate + Glycine cleavage system H <=> Lipoylprotein + AMP + Diphosphate (R12433, EC 6.3.1.20). Catalysed by lipoate---protein ligase: lplA.
- Dihydrolipoate => Dihydrolipoyl-AMP. ATP + Dihydrolipoate <=> Dihydrolipoyl-AMP + Diphosphate (R12434). Catalysed by lipoate---protein ligase: lplA.
- (R)-Lipoate => Enzyme N6-(lipoyl)lysine. ATP + (R)-Lipoate + Lipoyl-carrier protein E2 <=> Enzyme N6-(lipoyl)lysine + AMP + Diphosphate (R12449, EC 6.3.1.20). Catalysed by lipoate---protein ligase: lplA.

The pathway described above: Lipoic acid metabolism - Yersinia pestis KIM10+ (biovar Mediaevalis)
KEGG pathway ypk00785
Class: Metabolism > Metabolism of cofactors and vitamins

Modules complete in this genome
- Glycine cleavage system (M00621)
- Pyruvate oxidation, pyruvate => acetyl-CoA (M00307)
- Lipoic acid biosynthesis, plants and bacteria, octanoyl-ACP => dihydrolipoyl-E2/H (M00881)
